Pseudomonas_aeruginosa_PA7_SEED_model (liaochen1988/Source_code_for_Pseudomonas_Metabolomics_Paper): Fatty Acid Degradation
Organism: Pseudomonas paraeruginosa PA7
7 reactions and 27 genes.
The model file names no subsystems; reactions are grouped by the subsystem or pathway that their identifiers have in BiGG, VMH, KEGG or MetaCyc, so a group may be only a fragment of its pathway.

1. (S)-3-Hydroxybutanoyl-CoA:NAD+ oxidoreductase (rxn01451_c0), EC 1.1.1.211, 1.1.1.35
   NAD + (S)-3-Hydroxybutyryl-CoA <-> NADH + H+ + Acetoacetyl-CoA  (cytosol_0)
   Genes: (unknown gene and (fig|287.6657.peg.3515 or fig|287.6657.peg.3593 or fig|287.6657.peg.4367 or fig|287.6657.peg.2636 or fig|287.6657.peg.5835 or fig|287.6657.peg.2105)) or (fig|287.6657.peg.2105 or fig|287.6657.peg.5835 or fig|287.6657.peg.2636 or fig|287.6657.peg.4367 or fig|287.6657.peg.3593 or fig|287.6657.peg.3515)

2. Acetyl-CoA:acetyl-CoA C-acetyltransferase (rxn00178_c0), EC 2.3.1.9
   2 Acetyl-CoA <-> CoA + Acetoacetyl-CoA  (cytosol_0)
   Genes: (fig|287.6657.peg.5425 or fig|287.6657.peg.2106 or fig|287.6657.peg.1162 or fig|287.6657.peg.3516 or fig|287.6657.peg.2637 or fig|287.6657.peg.1645) or (fig|287.6657.peg.3244 or fig|287.6657.peg.1645 or fig|287.6657.peg.1162 or fig|287.6657.peg.3516 or fig|287.6657.peg.2637 or fig|287.6657.peg.1527)

3. Glutaryl-CoA:(acceptor) 2,3-oxidoreductase (decarboxylating) (rxn01802_c0), EC 1.3.99.7
   FAD + H+ + Glutaryl-CoA <-> CO2 + Crotonyl-CoA + FADH2  (cytosol_0)
   Genes: fig|287.6657.peg.552

4. Butanoyl-CoA:oxygen 2-oxidoreductase (rxn00872_c0), EC 1.3.3.6, 1.3.8.1, 1.3.99.-
   Crotonyl-CoA + FADH2 -> FAD + H+ + Butyryl-CoA  (cytosol_0)
   Genes: fig|287.6657.peg.3225

5. (S)-3-Hydroxybutanoyl-CoA hydro-lyase (rxn02167_c0), EC 4.2.1.-, 4.2.1.17, 4.2.1.55
   (S)-3-Hydroxybutyryl-CoA <-> H2O + Crotonyl-CoA  (cytosol_0)
   Genes: fig|287.6657.peg.5835 or fig|287.6657.peg.4306 or fig|287.6657.peg.2274 or fig|287.6657.peg.3952 or fig|287.6657.peg.3515 or fig|287.6657.peg.4830 or fig|287.6657.peg.2105 or fig|287.6657.peg.1672

6. primary_alcohol:NAD+ oxidoreductase (rxn05871_c0), EC 1.1.1.1, 1.1.1.71
   NAD + 1-Alcohol <-> NADH + H+ + RCHO  (cytosol_0)
   Genes: fig|287.6657.peg.3141 or fig|287.6657.peg.6107 or fig|287.6657.peg.3855 or fig|287.6657.peg.5833 or fig|287.6657.peg.3254 or fig|287.6657.peg.2918

7. (S)-3-Hydroxybutanoyl-CoA 3-epimerase (rxn02345_c0), EC 5.1.2.3
   (S)-3-Hydroxybutyryl-CoA <-> (R)-3-Hydroxybutanoyl-CoA  (cytosol_0)
   Genes: (fig|287.6657.peg.3515 or fig|287.6657.peg.2105 or fig|287.6657.peg.5835) or (fig|287.6657.peg.2105 or fig|287.6657.peg.5835 or fig|287.6657.peg.3515)

Genes: fig|287.6657.peg.3515, fig|287.6657.peg.3593, fig|287.6657.peg.4367, fig|287.6657.peg.2636, fig|287.6657.peg.5835, fig|287.6657.peg.2105, fig|287.6657.peg.5425, fig|287.6657.peg.2106, fig|287.6657.peg.1162, fig|287.6657.peg.3516, fig|287.6657.peg.2637, fig|287.6657.peg.1645, fig|287.6657.peg.3244, fig|287.6657.peg.1527, fig|287.6657.peg.552, fig|287.6657.peg.3225, fig|287.6657.peg.3141, fig|287.6657.peg.6107, fig|287.6657.peg.3855, fig|287.6657.peg.5833, fig|287.6657.peg.3254, fig|287.6657.peg.2918, fig|287.6657.peg.4306, fig|287.6657.peg.2274, fig|287.6657.peg.3952, fig|287.6657.peg.4830, fig|287.6657.peg.1672